One subsystem of CG (cumbof/muODE), a genome-scale metabolic model of an organism or community that the file does not name: 7 reactions and 1 gene.

1. Acetamide amidohydrolase, EC 3.5.1.4
   H2O + Acetamide → NH3 + Acetate  (cytosol)
   Genes: CP102272_1_1538

2. 2-phenylacetamide amidohydrolase, EC 3.5.1.4
   H2O + H+ + 2-Phenylacetamide → NH3 + PACT  (cytosol)
   Genes: CP102272_1_1538

3. Indole-3-acetamide amidohydrolase, EC 3.5.1.4
   H2O + Indole-3-acetamide → NH3 + Indoleacetate  (cytosol)
   Genes: CP102272_1_1538

4. 4-Guanidinobutanamide amidohydrolase, EC 3.5.1.4
   H2O + 4-Guanidinobutanamide → NH3 + 4-Guanidinobutanoate  (cytosol)
   Genes: CP102272_1_1538

5. AMID5, EC 3.5.1.4
   H2O + Acrylamide → NH3 + Acrylate  (cytosol)
   Genes: CP102272_1_1538

6. Acylamide aminohydrolase, EC 3.5.1.4
   H2O + Benzamide → NH3 + Benzoate  (cytosol)
   Genes: CP102272_1_1538

7. Monocarboxylic acid amide amidohydrolase, EC 3.5.1.4
   H2O + Monocarboxylic acid amide → NH3 + Carboxylic acid  (cytosol)
   Genes: CP102272_1_1538

Subsystem: acrylonitrile degradation I